A KEGG organism pathway
Organism: Eggerthella lenta (Prokaryotes > Bacteria > Actinomycetota > Eggerthella)
Projected from a reference pathway through KEGG orthologs, so not all of it need apply to this organism.

[Reactions]
  Nitrate => Nitrite. Nitrite + Acceptor + H2O <=> Nitrate + Reduced acceptor (R00798, EC 1.7.99.-). Catalysed by nitrate reductase (cytochrome): Elen_1739.
  Nitrate => Nitrite. 2 Ferrocytochrome + Nitrate <=> 2 Ferricytochrome + Nitrite + H2O (R03071, EC 1.9.6.1). Catalysed by nitrate reductase (cytochrome): Elen_1739.
  Nitrite => Ammonia. Ammonia + 2 H2O + 6 Ferricytochrome c <=> Nitrite + 6 Ferrocytochrome c + 6 H+ (R05712, EC 1.7.2.2). Catalysed by nitrite reductase (cytochrome c-552): Nitrite reductase (cytochrome (Elen_2586).

This pathway is Nitrogen cycle - Eggerthella lenta.
KEGG pathway ele01310
Class: Pathway map
